# C5-Branched dibasic acid metabolism - Listeria ivanovii WSLC3009
KEGG pathway liw00660
Organism: Listeria ivanovii WSLC3009 (Prokaryotes > Bacteria > Bacilli > Listeria)
Genes are placed on KEGG's reference pathway by orthology. The organism may not use every step.
Only part of this genome's gene assignments is listed here.
Class: Metabolism > Carbohydrate metabolism

[Isoleucine biosynthesis, pyruvate => 2-oxobutanoate (module M00535, partly present)]
(1) Pyruvate => (R)-2-Methylmalate. Reaction R07399.
(2) (R)-2-Methylmalate <=> 2-Methylmaleate. (R)-2-Methylmalate <=> 2-Methylmaleate + H2O (R03896, EC 4.2.1.35). Catalysed by 3-isopropylmalate/(R)-2-methylmalate dehydratase large subunit: AX25_10530; 3-isopropylmalate/(R)-2-methylmalate dehydratase small subunit: leuD (AX25_10535).
(3) 2-Methylmaleate <=> D-erythro-3-Methylmalate. 2-Methylmaleate + H2O <=> D-erythro-3-Methylmalate (R03898, EC 4.2.1.35). Catalysed by 3-isopropylmalate/(R)-2-methylmalate dehydratase large subunit: AX25_10530; 3-isopropylmalate/(R)-2-methylmalate dehydratase small subunit: leuD.
(4) D-erythro-3-Methylmalate <=> 2-Oxobutanoate. 2-Oxobutanoate + CO2 + NADH + H+ <=> D-erythro-3-Methylmalate + NAD+ (R00994, EC 1.1.1.85). Catalysed by 3-isopropylmalate dehydrogenase: AX25_10525.

[Further reactions]
Pyruvate => (S)-2-Acetolactate. (S)-2-Acetolactate + CO2 <=> 2 Pyruvate (R00226, EC 2.2.1.6). Catalysed by acetolactate synthase I/II/III large subunit: AX25_10505, AX25_10615; acetolactate synthase I/III small subunit: AX25_10510.
(S)-2-Acetolactate => (R)-Acetoin. (S)-2-Acetolactate <=> (R)-Acetoin + CO2 (R02948, EC 4.1.1.5). Catalysed by acetolactate decarboxylase: AX25_10545.
